A KEGG organism pathway
Organism: Salicibibacter cibarius (Prokaryotes > Bacteria > Bacilli > Salicibibacter)
Derived from the reference map by orthology, which does not show that the pathway is active here.

Reaction sequence 1 (genes listed for only part of it):
1) Catechol => cis,cis-Muconate. Catechol + Oxygen <=> cis,cis-Muconate (R00817, EC 1.13.11.1). Catalysed by catechol 1,2-dioxygenase: HUG15_01455.
2) cis,cis-Muconate <=> (S)-5-Oxo-2,5-dihydrofuran-2-acetate (R06989, EC 5.5.1.1). Catalysed by muconate cycloisomerase: HUG15_01425.
3) (S)-5-Oxo-2,5-dihydrofuran-2-acetate => 2-Oxo-2,3-dihydrofuran-5-acetate. Reaction R06990. No gene is listed for this step.
4) 2-Oxo-2,3-dihydrofuran-5-acetate => 3-Oxoadipate. Reaction R02991. No gene is listed for this step.

Further reactions:
Catechol => 2-Hydroxymuconate semialdehyde. Catechol + Oxygen <=> 2-Hydroxymuconate semialdehyde (R00816, EC 1.13.11.2). Catalysed by catechol 2,3-dioxygenase: HUG15_19445.
4-Methylcatechol => 2-Hydroxy-5-methyl-cis,cis-muconic semialdehyde. 4-Methylcatechol + Oxygen <=> 2-Hydroxy-5-methyl-cis,cis-muconic semialdehyde (R05295, EC 1.13.11.2). Catalysed by catechol 2,3-dioxygenase: HUG15_19445.
trans-Cinnamate => cis-3-(3-Carboxyethenyl)-3,5-cyclohexadiene-1,2-diol. trans-Cinnamate + Oxygen + NADH + H+ <=> cis-3-(3-Carboxyethenyl)-3,5-cyclohexadiene-1,2-diol + NAD+ (R06783, EC 1.14.12.19). Catalysed by 3-phenylpropionate/trans-cinnamate dioxygenase ferredoxin reductase component: HUG15_04775; 3-phenylpropionate/trans-cinnamate dioxygenase ferredoxin component: HUG15_04770.
4-Methylcatechol => 3-Methyl-cis,cis-hexadienedioate. 4-Methylcatechol + Oxygen <=> 3-Methyl-cis,cis-hexadienedioate (R05299, EC 1.13.11.1). Catalysed by catechol 1,2-dioxygenase: HUG15_01455.
3-Methyl-cis,cis-hexadienedioate <=> 3-Methylmuconolactone (R09229, EC 5.5.1.1). Catalysed by muconate cycloisomerase: HUG15_01425.
2,3-Dihydroxytoluene => 2-Hydroxy-6-keto-2,4-heptadienoate. 2,3-Dihydroxytoluene + Oxygen <=> 2-Hydroxy-6-keto-2,4-heptadienoate (R04089, EC 1.13.11.2). Catalysed by catechol 2,3-dioxygenase: HUG15_19445.
Phenol => 4-Hydroxybenzoate. 4-Hydroxybenzoate <=> Phenol + CO2 (R01238, EC 4.1.1.61). Catalysed by flavin prenyltransferase: HUG15_10895, HUG15_17555.
3-Vinylcatechol => 2-Hydroxy-6-oxoocta-2,4,7-trienoate. 3-Vinylcatechol + Oxygen <=> 2-Hydroxy-6-oxoocta-2,4,7-trienoate (R05404, EC 1.13.11.2). Catalysed by catechol 2,3-dioxygenase: HUG15_19445.
Phenylpropanoate => cis-3-(Carboxy-ethyl)-3,5-cyclo-hexadiene-1,2-diol. Phenylpropanoate + Oxygen + NADH + H+ <=> cis-3-(Carboxy-ethyl)-3,5-cyclo-hexadiene-1,2-diol + NAD+ (R06782, EC 1.14.12.19). Catalysed by 3-phenylpropionate/trans-cinnamate dioxygenase ferredoxin reductase component: HUG15_04775; 3-phenylpropionate/trans-cinnamate dioxygenase ferredoxin component: HUG15_04770.
1-Hydroxymethylnaphthalene => 1-Naphthaldehyde. 1-Hydroxymethylnaphthalene + NAD+ <=> 1-Naphthaldehyde + NADH + H+ (R06917, EC 1.1.1.1). Catalysed by S-(hydroxymethyl)glutathione dehydrogenase / alcohol dehydrogenase: HUG15_02700.
(2-Naphthyl)methanol => 2-Naphthaldehyde. (2-Naphthyl)methanol + NAD+ <=> 2-Naphthaldehyde + NADH + H+ (R06927, EC 1.1.1.1). Catalysed by S-(hydroxymethyl)glutathione dehydrogenase / alcohol dehydrogenase: HUG15_02700.

Name of this pathway: Degradation of aromatic compounds - Salicibibacter cibarius
KEGG pathway scia01220
Class: Pathway map
